Lysine metabolism in Helicobacter pylori UM054
Subsystem of AGORA2 Helicobacter pylori UM054, a genome-scale metabolic model of Helicobacter pylori UM054, version 2.01. It holds 13 reactions and 17 genes.
Reactions are grouped by the subsystem they have in other AGORA2 strains.

1. Lysine biosynthesis AAA pathway 2/AcetylCoA to Lysine
   N2-Acetyl-L-aminoadipyl-delta-phosphate + NADPH → N2-Acetyl-L-aminoadipate semialdehyde + NADP+ + phosphate  (cytoplasm)
   Genes: WP_024115222.1 or H265_RS0108340

2. N2-(D-1-carboxylethyl)-L-lysine:NADP+ oxidoreductase (L-lysine-forming)
   H2O + Lysopine + NADP+ ⇌ H+ + L-lysine + NADPH + Pyruvate  (cytoplasm)
   Genes: H265_RS0106815 or WP_024115014.1

3. lysine decarboxylase, EC 4.1.1.18
   H+ + L-lysine → 1,5-Diaminopentane + CO2  (cytoplasm)
   Genes: H265_RS0103525 or WP_001158601.1

4. 4-hydroxy-tetrahydrodipicolinate synthase
   L-Aspartate 4-semialdehyde + Pyruvate ⇌ 4-hydroxy-tetrahydrodipicolinate + H2O + H+  (cytoplasm)
   Genes: 1287062.3.502.peg

5. 4-hydroxy-tetrahydrodipicolinate reductase
   4-hydroxy-tetrahydrodipicolinate + H+ + NADH ⇌ H2O + NAD+ + 2,3,4,5-Tetrahydrodipicolinate  (cytoplasm)
   Genes: 1287062.3.995.peg

6. tetrahydrodipicolinate succinylase, EC 2.3.1.117
   H2O + Succinyl-CoA + 2,3,4,5-Tetrahydrodipicolinate → CoA + N-Succinyl-2-L-amino-6-oxoheptanedioate  (cytoplasm)
   Genes: 1287062.3.1543.peg

7. succinyldiaminopimelate transaminase, EC 2.6.1.17
   2-Oxoglutarate + N-Succinyl-LL-2,6-diaminoheptanedioate ⇌ L-glutamate + N-Succinyl-2-L-amino-6-oxoheptanedioate  (cytoplasm)
   Genes: 1287062.3.1545_9.peg

8. N6-(L-1,3-Dicarboxypropyl)-L-lysine:NAD+ oxidoreductase
   H2O + NAD+ + L-saccharopinate(1-) ⇌ L-allysine + L-glutamate + H+ + NADH  (cytoplasm)
   Genes: WP_024114742.1

9. N-acetyl-L,L-diaminopimelate deacetylase, EC 3.5.1.47
   H2O + N6-Acetyl-LL-2,6-diaminoheptanedioate ⇌ LL-2,6-Diaminoheptanedioate + Acetate  (cytoplasm)
   Genes: 1287062.3.1160_17.peg

10. diaminopimelate epimerase, EC 5.1.1.7
   LL-2,6-Diaminoheptanedioate ⇌ meso-2,6-Diaminoheptanedioate  (cytoplasm)
   Genes: H265_RS0105995 or WP_024114906.1

11. diaminopimelate decarboxylase, EC 4.1.1.20
   meso-2,6-Diaminoheptanedioate + H+ → CO2 + L-lysine  (cytoplasm)
   Genes: 1287062.3.498_21.peg

12. succinyl-diaminopimelate desuccinylase, EC 3.5.1.18
   H2O + N-Succinyl-LL-2,6-diaminoheptanedioate → LL-2,6-Diaminoheptanedioate + Succinate  (cytoplasm)
   Genes: 1287062.3.1085.peg

13. rxn01421
   2-oxoadipate(2-) + NAD+ + Ammonium ⇌ 2-aminomuconate(2-) + H2O + H+ + NADH  (cytoplasm)
   Genes: WP_024114162.1

Genes: 1287062.3.995.peg, 1287062.3.502.peg, WP_024115222.1, H265_RS0108340, H265_RS0106815, WP_024115014.1, 1287062.3.1160_17.peg, 1287062.3.498_21.peg, H265_RS0105995, WP_024114906.1, H265_RS0103525, WP_001158601.1, WP_024114742.1, 1287062.3.1085.peg, 1287062.3.1545_9.peg, 1287062.3.1543.peg, WP_024114162.1